Pentose and glucuronate interconversions in Enterococcus faecium E1552
Subsystem of AGORA2 Enterococcus faecium E1552, a genome-scale metabolic model of Enterococcus faecium E1552, version 2.01. It holds 9 reactions and 8 genes.

1. L-arabinitol:NADP oxidoreductase, EC 1.1.1.21
   L-arabinitol + NADP+ <-> L-arabinose + H+ + NADPH  (cytosol)
   Genes: OI3_RS11290
   MetaNetX MNXR757

2. L-arabinose isomerase, EC 5.3.1.4
   L-arabinose <-> L-Ribulose  (cytosol)
   Genes: OI3_RS15320
   MetaNetX MNXR5440

3. glucuronate isomerase (D-glucuronate), EC 5.3.1.12
   D-glucuronate <-> D-Fructuronate  (cytosol)
   Genes: OI3_RS14585
   MetaNetX MNXR2849

4. Mannonate oxidoreductase, EC 1.1.1.57
   D-Mannonate + NAD+ <-> D-Fructuronate + H+ + NADH  (cytosol)
   Genes: OI3_RS09545
   MetaNetX MNXR3421

5. glucuronate isomerase (D-galacturonate), EC 5.3.1.12
   D-Galacturonate <-> D-Tagaturonate  (cytosol)
   Genes: OI3_RS14585
   MetaNetX MNXR84894

6. tagaturonate reductase, EC 1.1.1.58
   D-Altronate + NAD+ <-> H+ + NADH + D-Tagaturonate  (cytosol)
   Genes: OI3_RS14595
   MetaNetX MNXR4977

7. D-mannonate hydrolyase, EC 4.2.1.8
   D-Mannonate -> 2-Dehydro-3-deoxy-D-gluconate + H2O  (cytosol)
   Genes: OI3_RS09550
   MetaNetX MNXR3617

8. L-ribulose-5-phosphate 3-epimerase, EC 5.1.3.22, 5.-.-.-
   L-Ribulose 5-phosphate <-> L-Xylulose 5-phosphate  (cytosol)
   Genes: 1138895.3.1801_38.peg
   MetaNetX MNXR5347

9. L-ribulose-phosphate 4-epimerase, EC 5.1.3.4
   L-Ribulose 5-phosphate <-> D-xylulose 5-phosphate(2-)  (cytosol)
   Genes: OI3_RS15325
   MetaNetX MNXR4588

Genes: OI3_RS11290, OI3_RS15320, OI3_RS14585, OI3_RS09545, OI3_RS09550, 1138895.3.1801_38.peg, OI3_RS15325, OI3_RS14595